KEGGModel (opencobra/cobratoolbox): Steroid degradation
Organism: an organism or community that the file does not name
3 reactions.
The model file names no subsystems; reactions are grouped by the subsystem or pathway that their identifiers have in BiGG, VMH, KEGG or MetaCyc, so a group may be only a fragment of its pathway.

1. Cholesterol:oxygen oxidoreductase (R01459)
   O2 + Chsterol c <-> h2o2 + Cholestenone  (cytosol)

2. 3-Oxo-5alpha-steroid:(acceptor) delta4-oxidoreductase (R01834)
   A + 5alpha-androstane-3,17-dione <-> AH2 + Androst-4-ene-3,17-dione  (cytosol)

3. 3,4-Dihydroxy-9,10-secoandrosta-1,3,5(10)-triene-9,17-dione:oxygen (R04597)
   O2 + 3,4-Dihydroxy-9,10-secoandrosta-1,3,5(10)-triene-9,17-dione <-> 3-Hydroxy-5,9,17-trioxo-4,5:9,10-disecoandrosta-1(10),2-dien-4-oate  (cytosol)